Lactobacillus reuteri strain 480_44 (Tjmoutinho/Lactobacillus): Fructose and mannose metabolism
Organism: Limosilactobacillus reuteri
7 reactions and 7 genes.
The model file names no subsystems; reactions are grouped by the subsystem or pathway that their identifiers have in BiGG, VMH, KEGG or MetaCyc, so a group may be only a fragment of its pathway.

1. D-Glucitol:NAD+ 2-oxidoreductase (rxn00634_c), EC 1.1.1.124, 1.1.1.138, 1.1.1.14
   NAD + Sorbitol <=> NADH + H+ + D-Fructose  (cytosol)
   Genes: 1598_._259_._peg_._1718

2. ATP:D-fructose 1-phosphotransferase (rxn00627_c), EC 2.7.1.3
   ATP + D-Fructose <=> ADP + H+ + D-fructose-1-phosphate  (cytosol)
   Genes: 1598_._259_._peg_._1703

3. ATP:D-fructose-1-phosphate 6-phosphotransferase (rxn01492_c), EC 2.7.1.56
   ATP + D-fructose-1-phosphate <=> ADP + H+ + D-fructose-1,6-bisphosphate  (cytosol)
   Genes: 1598_._259_._peg_._980

4. D-Fructose 1-phosphate D-glyceraldehyde-3-phosphate-lyase (rxn01870_c), EC 4.1.2.13
   D-fructose-1-phosphate <=> Glycerone-phosphate + D-Glyceraldehyde  (cytosol)
   Genes: 1598_._259_._peg_._1614

5. L-Rhamnulose-1-phosphate lactaldehyde-lyase (rxn01621_c), EC 4.1.2.19
   L-Rhamnulose 1-phosphate <=> Glycerone-phosphate + L-Lactaldehyde  (cytosol)
   Genes: 1598_._259_._peg_._1011

6. ATP:D-glyceraldehyde 3-phosphotransferase (rxn00780_c), EC 2.7.1.28
   ATP + D-Glyceraldehyde <=> ADP + H+ + Glyceraldehyde3-phosphate  (cytosol)
   Genes: 1598_._259_._peg_._797

7. D-Mannose 6-phosphate 1,6-phosphomutase (rxn01329_c), EC 5.4.2.8
   D-mannose-6-phosphate <=> D-Mannose1-phosphate  (cytosol)
   Genes: 1598_._259_._peg_._2319

Genes: 1598_._259_._peg_._797, 1598_._259_._peg_._980, 1598_._259_._peg_._1703, 1598_._259_._peg_._1614, 1598_._259_._peg_._1718, 1598_._259_._peg_._1011, 1598_._259_._peg_._2319